One subsystem of AGORA2 Acinetobacter baumannii 6013113, a genome-scale metabolic model of Acinetobacter baumannii 6013113, version 2.01: 9 reactions and 8 genes.

- Fe2+ + Protoporphyrin -> 2 proton + Protoheme in the cytosol. Ferrochelatase, Cytosol, encoded by Acinetobacter_baumannii_6013113__.RAST.CDS.1497.
- Farnesyl diphosphate + Water + Protoheme -> Heme O + Diphosphate in the cytosol. Heme O synthase (EC 2.5.1.-), encoded by Acinetobacter_baumannii_6013113__.RAST.CDS.872.
- L-Glutamate 1-semialdehyde <-> 5-Amino-4-oxopentanoate in the cytosol. glutamate-1-semialdehyde aminotransferase (EC 5.4.3.8), encoded by Acinetobacter_baumannii_6013113__.RAST.CDS.2513.
- 2 5-Amino-4-oxopentanoate -> 2 Water + proton + Porphobilinogen in the cytosol. Porphobilinogen Synthase (EC 4.2.1.24), encoded by Acinetobacter_baumannii_6013113__.RAST.CDS.3263.
- Water + 4 Porphobilinogen -> Hydroxymethylbilane + 4 Ammonium in the cytosol. Hydroxymethylbilane Synthase (EC 2.5.1.61, 4.3.1.8), encoded by Acinetobacter_baumannii_6013113__.RAST.CDS.824.
- Hydroxymethylbilane -> Water + Uroporphyrinogen III in the cytosol. Uroporphyrinogen-Iii Synthase (EC 4.2.1.75), encoded by Acinetobacter_baumannii_6013113__.RAST.CDS.825.
- 4 proton + Uroporphyrinogen III -> 4 Carbon dioxide + Coproporphyrinogen III in the cytosol. Uroporphyrinogen Decarboxylase (Uroporphyrinogen Iii) (EC 4.1.1.37), encoded by Acinetobacter_baumannii_6013113__.RAST.CDS.1482.
- Coproporphyrinogen III + 2 proton + O2 -> 2 Carbon dioxide + 2 Water + Protoporphyrinogen IX in the cytosol. Coproporphyrinogen Oxidase (O2 Required) (EC 1.3.3.3), encoded by Acinetobacter_baumannii_6013113__.RAST.CDS.1869.
- UroporphyrinogenI + 4 proton -> 4 Carbon dioxide + Coproporphyrinogen I in the cytosol. uroporphyrinogen decarboxylase (uroporphyrinogen I) (EC 4.1.1.37), encoded by Acinetobacter_baumannii_6013113__.RAST.CDS.1482.

Genes: Acinetobacter_baumannii_6013113__.RAST.CDS.1869, Acinetobacter_baumannii_6013113__.RAST.CDS.1497, Acinetobacter_baumannii_6013113__.RAST.CDS.2513, Acinetobacter_baumannii_6013113__.RAST.CDS.872, Acinetobacter_baumannii_6013113__.RAST.CDS.824, Acinetobacter_baumannii_6013113__.RAST.CDS.3263, Acinetobacter_baumannii_6013113__.RAST.CDS.825, Acinetobacter_baumannii_6013113__.RAST.CDS.1482

Subsystem: Heme synthesis